Lactobacillus rhamnosus strain R19-3 (Tjmoutinho/Lactobacillus): Reactions with no subsystem (part 2 of 2)
Organism: Lacticaseibacillus rhamnosus
297 reactions and 225 genes.

153. ATP:nucleoside-phosphate phosphotransferase, EC 2.7.4.4
   ATP + Nucleoside phosphate <-> ADP + NDP  (cytosol)
   Genes: 47715_._137_._peg_._919

154. myristoyl-lipoteichoic acid synthesis (n=24), unlinked, D-alanine substituted
   24 ATP + 24 D-Alanine + Myristoyllipoteichoic acid (n=24), linked, unsubstituted -> 24 PPi + 24 AMP + 50 H+ + Myristoyllipoteichoic acid (n=24), linked, D-alanine substituted  (cytosol)
   Genes: 47715_._137_._peg_._1268

155. diacylglycerol kinase (n-C14:1), EC 2.7.1.107
   ATP + 1,2-Diacyl-sn-glycerol ditetradec-7-enoyl <-> ADP + 1,2-ditetradec-7-enoyl-sn-glycerol 3-phosphate  (cytosol)
   Genes: 47715_._137_._peg_._1072

156. CDP-diacylglycerol synthetase (n-C14:1), EC 2.7.7.41
   CTP + 1,2-ditetradec-7-enoyl-sn-glycerol 3-phosphate <-> PPi + H+ + CDP-1,2-ditetradec-7-enoylglycerol  (cytosol)
   Genes: 47715_._137_._peg_._969

157. O3-acetyl-L-serine:thiosulfate 2-amino-2-carboxyethyltransferase (reducing, L-cysteine-forming), EC 2.5.1.47, 2.5.1.49
   H2S2O3 + O-Acetyl-L-serine + trdrd -> Acetate + H+ + Sulfite + L-Cysteine + trdox  (cytosol)
   Genes: 47715_._137_._peg_._794

158. citrate oxaloacetate-lyase (forming acetate from the pro-S carboxymethyl group of citrate), EC 4.1.3.6
   Citrate <-> Acetate + Oxaloacetate  (cytosol)
   Genes: 47715_._137_._peg_._2645 or 47715_._137_._peg_._2644 or 47715_._137_._peg_._2646

159. NADH dehydrogenase (menaquinone-8 & 0 protons), EC 1.6.5.3
   NADH + H+ + Menaquinone 8 -> NAD + Menaquinol 8  (cytosol)
   Genes: 47715_._137_._peg_._1478

160. quinone reductase, EC 1.6.5.2, 1.6.5.3
   NADH + H+ + 2-Demethylmenaquinone 8 -> NAD + 2-Demethylmenaquinol 8  (cytosol)
   Genes: 47715_._137_._peg_._1478

161. rxn02687, EC 1.1.1.379, 1.2.1.-
   NAD + (R)-Mandelate <-> NADH + H+ + Benzoylformate  (cytosol)
   Genes: 47715_._137_._peg_._1887

162. 4-methyl-pentanoyl-ACP:malonyl-[acyl-carrier-protein] C-acyltransferase (decarboxylating), EC 2.3.1.0
   Malonyl-acyl-carrierprotein- + 4-methyl-pentanoyl-ACP -> CO2 + ACP + 6-methyl-3-oxo-heptanoyl-ACP  (cytosol)
   Genes: 47715_._137_._peg_._137 and 47715_._137_._peg_._142

163. ATP:sedoheptulose 1-phosphotransferase, EC 2.7.1.3
   ATP + Volemulose <-> ADP + Sedoheptulose 1-phosphate  (cytosol)
   Genes: 47715_._137_._peg_._1944

164. reduced-riboflavin:NAD+ oxidoreductase, EC 1.5.1.30, 1.5.1.41
   NADH + 2 H+ + Riboflavin <-> NAD + Reduced riboflavin  (cytosol)
   Genes: 47715_._137_._peg_._910

165. 2-Acetolactate carboxy-lyase, EC 4.1.1.5
   H+ + ALCTT -> CO2 + ACTN  (cytosol)
   Genes: 47715_._137_._peg_._2626

166. NAD kinase (dTTP), EC 2.7.1.23
   NAD + TTP <-> NADP + H+ + dTDP  (cytosol)
   Genes: 47715_._137_._peg_._386

167. methionyl aminopeptidase
   H2O + gly-pro-L -> Glycine + L-Proline  (cytosol)
   Genes: 47715_._137_._peg_._3110 or (47715_._137_._peg_._1775 or 47715_._137_._peg_._905)

168. FACOAL150(anteiso), EC 6.2.1.3
   ATP + CoA + fa4 -> PPi + AMP + fa4coa  (cytosol)
   Genes: 47715_._137_._peg_._1402

169. lactate oxidation, EC 1.1.2.3
   L-Lactate + Ubiquinone-8 -> Pyruvate + Ubiquinol-8  (cytosol)
   Genes: 47715_._137_._peg_._1522 or 47715_._137_._peg_._1601 or 47715_._137_._peg_._2687 or 47715_._137_._peg_._760

170. 2-Acetolactate pyruvate-lyase (carboxylating), EC 2.2.1.6
   TPP + ALCTT <-> Pyruvate + 2-Hydroxyethyl-ThPP  (cytosol)
   Genes: 47715_._137_._peg_._2627

171. 6-methyl-heptanoyl-ACP:malonyl-[acyl-carrier-protein] C-acyltransferase (decarboxylating), EC 2.3.1.0
   Malonyl-acyl-carrierprotein- + 6-methyl-heptanoyl-ACP -> CO2 + ACP + 8-methyl-3-oxo-nonanoyl-ACP  (cytosol)
   Genes: 47715_._137_._peg_._137 and 47715_._137_._peg_._142

172. isopentadecanoyl-Diacylglycerol kinase, EC 2.7.1.107
   ATP + 1,2-Diisopentadecanoyl-sn-glycerol <-> ADP + 1,2-diisopentadecanoyl-sn-glycerol 3-phosphate  (cytosol)
   Genes: 47715_._137_._peg_._1072

173. isopentadecanoyl-phosphatidate cytidylyltransferase, EC 2.7.7.41
   CTP + 1,2-diisopentadecanoyl-sn-glycerol 3-phosphate <-> PPi + H+ + CDP-1,2-diisopentadecanoylglycerol  (cytosol)
   Genes: 47715_._137_._peg_._969

174. Biuret amidohydrolase, EC 3.5.1.84
   H2O + H+ + Biuret <-> CO2 + NH3 + Urea  (cytosol)
   Genes: 47715_._137_._peg_._1607

175. D-ribose aldose-ketose-isomerase, EC 5.3.1.20
   D-Ribose <-> D-Ribulose  (cytosol)
   Genes: 47715_._137_._peg_._1867

176. diacylglycerol kinase (n-C18:1), EC 2.7.1.107
   ATP + 1,2-Diacyl-sn-glycerol dioctadec-11-enoyl <-> ADP + 1,2-dioctadec-11-enoyl-sn-glycerol 3-phosphate  (cytosol)
   Genes: 47715_._137_._peg_._1072

177. CDP-diacylglycerol synthetase (n-C18:1), EC 2.7.7.41
   CTP + 1,2-dioctadec-11-enoyl-sn-glycerol 3-phosphate <-> PPi + H+ + CDP-1,2-dioctadec-11-enoylglycerol  (cytosol)
   Genes: 47715_._137_._peg_._969

178. diacylglycerol kinase (n-C16:0), EC 2.7.1.107
   ATP + 1,2-Diacyl-sn-glycerol dihexadecanoyl <-> ADP + 1,2-dihexadecanoyl-sn-glycerol 3-phosphate  (cytosol)
   Genes: 47715_._137_._peg_._1072

179. CDP-diacylglycerol synthetase (n-C16:0), EC 2.7.7.41
   CTP + 1,2-dihexadecanoyl-sn-glycerol 3-phosphate <-> PPi + H+ + CDP-1,2-dihexadecanoylglycerol  (cytosol)
   Genes: 47715_._137_._peg_._969

180. isopentadecanoyl-lipoteichoic acid synthesis (n=24), unlinked, D-alanine substituted
   24 ATP + 24 D-Alanine + Isopentadecanoyllipoteichoic acid (n=24), linked, unsubstituted -> 24 PPi + 24 AMP + 48 H+ + Isopentadecanoyllipoteichoic acid (n=24), linked, D-alanine substituted  (cytosol)
   Genes: 47715_._137_._peg_._1268

181. Undecaprenyl-diphospho-N-acetylmuramoyl-(N-acetylglucosamine)-, EC 6.3.1.2
   ATP + NH3 + Undecaprenyl-diphospho-N-acetylmuramoyl-(N-acetylglucosamine)-L-alanyl-D-glutamyl-L-lysyl-D-alanyl-D-alanine -> ADP + Phosphate + H+ + Undecaprenyl-diphospho-N-acetylmuramoyl-(N-acetylglucosamine)-L-alanyl-D-glutaminyl-L-lysyl-D-alanyl-D-alanine  (cytosol)
   Genes: 47715_._137_._peg_._896

182. guanylate kinase (GMP:dATP)
   H+ + dATP + GMP <-> GDP + dADP  (cytosol)
   Genes: 47715_._137_._peg_._919

183. rxn03282, EC 1.1.1.1
   NAD + 5beta-Cholestane-3alpha,7alpha,26-triol <-> NADH + H+ + 3alpha,7alpha-Dihydroxy-5beta-cholestan-26-al  (cytosol)
   Genes: 47715_._137_._peg_._1291 or 47715_._137_._peg_._508

184. Isomaltose 6-alpha-D-glucanohydrolase, EC 3.2.1.10
   H2O + Brachiose -> 2 D-Glucose  (cytosol)
   Genes: 47715_._137_._peg_._2182 or 47715_._137_._peg_._2183 or 47715_._137_._peg_._511

185. RNA transcription
   -> RNA transcription  (cytosol)
   Genes: 47715_._137_._peg_._1061 and 47715_._137_._peg_._1428 and 47715_._137_._peg_._1467 and 47715_._137_._peg_._1468 and 47715_._137_._peg_._2761 and 47715_._137_._peg_._643 and 47715_._137_._peg_._644 and 47715_._137_._peg_._942 and 47715_._137_._peg_._974

186. N-Methylhexanamide amidohydrolase, EC 3.5.1.39
   H2O + N-Methylhexanamide <-> Methanamine + Hexanoate  (cytosol)
   Genes: 47715_._137_._peg_._364

187. ATP:[protein]-L-tyrosine O-phosphotransferase (receptor-type), EC 2.7.10.1, 2.7.10.2, 2.7.12.1
   ATP + Protein tyrosine <-> ADP + Protein tyrosine phosphate  (cytosol)
   Genes: 47715_._137_._peg_._2468

188. alpha-D-Hexose 1-phosphate 1,6-phosphomutase, EC 5.4.2.2
   alpha-D-Hexose 1-phosphate <-> alpha-D-Hexose 6-phosphate  (cytosol)
   Genes: 47715_._137_._peg_._296

189. isotetradecanoyl-lipoteichoic acid synthesis (n=24), unlinked, D-alanine substituted
   24 ATP + 24 D-Alanine + Isotetradecanoyllipoteichoic acid (n=24), linked, unsubstituted -> 24 PPi + 24 AMP + 48 H+ + Isotetradecanoyllipoteichoic acid (n=24), linked, D-alanine substituted  (cytosol)
   Genes: 47715_._137_._peg_._1268

190. aminopeptidase, EC 3.4.13.18
   H2O + Ala-Leu -> L-Alanine + L-Leucine  (cytosol)
   Genes: 47715_._137_._peg_._3110 or (47715_._137_._peg_._1775 or 47715_._137_._peg_._905)

191. Secondary_alcohol:NAD+ oxidoreductase, EC 1.1.1.1
   NAD + Secondary alcohol <-> NADH + H+ + Ketone  (cytosol)
   Genes: 47715_._137_._peg_._1291 or 47715_._137_._peg_._508

192. myristoyl-lipoteichoic acid synthesis (n=24), linked, glucose substituted, EC 2.4.1.52
   24 UDP-glucose + Myristoyllipoteichoic acid (n=24), linked, unsubstituted <-> 24 UDP + Myristoyllipoteichoic acid (n=24), linked, glucose substituted  (cytosol)
   Genes: 47715_._137_._peg_._1113 or 47715_._137_._peg_._1114 or 47715_._137_._peg_._1778 or 47715_._137_._peg_._1779 or 47715_._137_._peg_._2854 or 47715_._137_._peg_._2855

193. FACOAL170(anteiso), EC 6.2.1.3
   ATP + CoA + fa12 -> PPi + AMP + fa12coa  (cytosol)
   Genes: 47715_._137_._peg_._1402

194. Protein biosynthesis
   -> Protein biosynthesis  (cytosol)
   Genes: (47715_._137_._peg_._1388 or 47715_._137_._peg_._377) and (47715_._137_._peg_._2634 or 47715_._137_._peg_._2870) and 47715_._137_._peg_._1040 and 47715_._137_._peg_._1063 and 47715_._137_._peg_._1064 and 47715_._137_._peg_._1076 and 47715_._137_._peg_._1082 and 47715_._137_._peg_._1083 and 47715_._137_._peg_._1198 and 47715_._137_._peg_._1236 and 47715_._137_._peg_._1282 and 47715_._137_._peg_._1415 and 47715_._137_._peg_._1416 and 47715_._137_._peg_._1427 and 47715_._137_._peg_._1429 and 47715_._137_._peg_._1430 and 47715_._137_._peg_._1431 and 47715_._137_._peg_._1435 and 47715_._137_._peg_._1436 and 47715_._137_._peg_._1437 and 47715_._137_._peg_._1438 and 47715_._137_._peg_._1439 and 47715_._137_._peg_._1440 and 47715_._137_._peg_._1441 and 47715_._137_._peg_._1442 and 47715_._137_._peg_._1443 and 47715_._137_._peg_._1444 and 47715_._137_._peg_._1445 and 47715_._137_._peg_._1446 and 47715_._137_._peg_._1447 and 47715_._137_._peg_._1448 and 47715_._137_._peg_._1449 and 47715_._137_._peg_._1450 and 47715_._137_._peg_._1451 and 47715_._137_._peg_._1452 and 47715_._137_._peg_._1453 and 47715_._137_._peg_._1454 and 47715_._137_._peg_._1461 and 47715_._137_._peg_._1462 and 47715_._137_._peg_._1473 and 47715_._137_._peg_._1516 and 47715_._137_._peg_._1540 and 47715_._137_._peg_._1584 and 47715_._137_._peg_._1585 and 47715_._137_._peg_._1633 and 47715_._137_._peg_._2065 and 47715_._137_._peg_._2072 and 47715_._137_._peg_._2260 and 47715_._137_._peg_._2261 and 47715_._137_._peg_._2262 and 47715_._137_._peg_._2306 and 47715_._137_._peg_._2392 and 47715_._137_._peg_._2421 and 47715_._137_._peg_._2425 and 47715_._137_._peg_._2620 and 47715_._137_._peg_._2672 and 47715_._137_._peg_._2678 and 47715_._137_._peg_._2765 and 47715_._137_._peg_._2779 and 47715_._137_._peg_._2781 and 47715_._137_._peg_._2858 and 47715_._137_._peg_._2974 and 47715_._137_._peg_._401 and 47715_._137_._peg_._41 and 47715_._137_._peg_._850 and 47715_._137_._peg_._851 and 47715_._137_._peg_._875 and 47715_._137_._peg_._876 and 47715_._137_._peg_._902 and 47715_._137_._peg_._904 and 47715_._137_._peg_._923 and 47715_._137_._peg_._930 and 47715_._137_._peg_._949 and 47715_._137_._peg_._953 and 47715_._137_._peg_._964

195. D-Mannitol-1-phosphate:NAD+ 5-oxidoreductase, EC 1.1.1.17
   NAD + D-mannitol-1-phosphate <-> NADH + H+ + D-fructose-6-phosphate  (cytosol)
   Genes: 47715_._137_._peg_._2133 or 47715_._137_._peg_._2133

196. ITP:D-fructose-6-phosphate 1-phosphotransferase, EC 2.7.1.11
   ITP + D-fructose-6-phosphate <-> H+ + IDP + D-fructose-1,6-bisphosphate  (cytosol)
   Genes: 47715_._137_._peg_._2102

197. UTP:D-fructose-6-phosphate 1-phosphotransferase, EC 2.7.1.11
   UTP + D-fructose-6-phosphate <-> UDP + H+ + D-fructose-1,6-bisphosphate  (cytosol)
   Genes: 47715_._137_._peg_._2102

198. ADP:D-fructose-6-phosphate 1-phosphotransferase, EC 2.7.1.146
   ADP + D-fructose-6-phosphate <-> AMP + 2 H+ + D-fructose-1,6-bisphosphate  (cytosol)
   Genes: 47715_._137_._peg_._1742

199. CTP:D-fructose-6-phosphate 1-phosphotransferase, EC 2.7.1.11
   CTP + D-fructose-6-phosphate <-> H+ + CDP + D-fructose-1,6-bisphosphate  (cytosol)
   Genes: 47715_._137_._peg_._2102

200. D-mannose-6-phosphate aldose-ketose-isomerase, EC 5.3.1.8
   D-mannose-6-phosphate <-> D-fructose-6-phosphate  (cytosol)
   Genes: 47715_._137_._peg_._1789

201. D-glucose-6-phosphate aldose-ketose-isomerase, EC 5.3.1.9
   D-glucose-6-phosphate <-> D-fructose-6-phosphate  (cytosol)
   Genes: 47715_._137_._peg_._2026 or 47715_._137_._peg_._2618

202. 12-methyl-tridecanoyl-ACP:malonyl-[acyl-carrier-protein] C-acyltransferase (decarboxylating), EC 2.3.1.0
   Malonyl-acyl-carrierprotein- + 12-methyl-tridecanoyl-ACP -> CO2 + ACP + 14-methyl-3-oxo-pentadecanoyl-ACP  (cytosol)
   Genes: 47715_._137_._peg_._137 and 47715_._137_._peg_._142

203. isohexadecanoyl-Diacylglycerol kinase, EC 2.7.1.107
   ATP + 1,2-Diisohexadecanoyl-sn-glycerol <-> ADP + 1,2-diisohexadecanoyl-sn-glycerol 3-phosphate  (cytosol)
   Genes: 47715_._137_._peg_._1072

204. isohexadecanoyl-phosphatidate cytidylyltransferase, EC 2.7.7.41
   CTP + 1,2-diisohexadecanoyl-sn-glycerol 3-phosphate <-> PPi + H+ + CDP-1,2-diisohexadecanoylglycerol  (cytosol)
   Genes: 47715_._137_._peg_._969

205. palmitoyl-lipoteichoic acid synthesis (n=24), unlinked, D-alanine substituted
   24 ATP + 24 D-Alanine + Palmitoyllipoteichoic acid (n=24), linked, unsubstituted -> 24 PPi + 24 AMP + 48 H+ + Palmitoyllipoteichoic acid (n=24), linked, D-alanine substituted  (cytosol)
   Genes: 47715_._137_._peg_._1268

206. isohexadecanoyl-lipoteichoic acid synthesis (n=24), unlinked, D-alanine substituted
   24 ATP + 24 D-Alanine + Isohexadecanoyllipoteichoic acid (n=24), linked, unsubstituted -> 24 PPi + 24 AMP + 48 H+ + Isohexadecanoyllipoteichoic acid (n=24), linked, D-alanine substituted  (cytosol)
   Genes: 47715_._137_._peg_._1268

207. Sepiapterin aminohydrolase, EC 3.5.4.24
   H2O + H+ + Sepiapterin <-> NH3 + Xanthopterin-B2  (cytosol)
   Genes: 47715_._137_._peg_._1842

208. fatty-acid--CoA ligase (hexadecenoate), peroxisomal
   ATP + CoA + hexadecenoate -> PPi + AMP + Hexadecenoyl-CoA  (cytosol)
   Genes: 47715_._137_._peg_._1402

209. Maltodextrin glucosidase (dextrin)
   5 H2O + Dextrin -> 6 D-Glucose  (cytosol)
   Genes: 47715_._137_._peg_._2182 or 47715_._137_._peg_._2183 or 47715_._137_._peg_._511

210. anteisopentadecanoyl-lipoteichoic acid synthesis (n=24), linked, glucose substituted, EC 2.4.1.52
   24 UDP-glucose + Anteisopentadecanoyllipoteichoic acid (n=24), linked, unsubstituted <-> 24 UDP + Anteisopentadecanoyllipoteichoic acid (n=24), linked, glucose substituted  (cytosol)
   Genes: 47715_._137_._peg_._1113 or 47715_._137_._peg_._1114 or 47715_._137_._peg_._1778 or 47715_._137_._peg_._1779 or 47715_._137_._peg_._2854 or 47715_._137_._peg_._2855

211. UDPglucosamine 4-epimerase, EC 5.1.3.16
   UDP-glucosamine <-> UDP-galactosamine  (cytosol)
   Genes: 47715_._137_._peg_._25 or 47715_._137_._peg_._719

212. Arbutin 6-phosphate glucohydrolase, EC 3.2.1.86
   H2O + Arbutin-6P <-> D-glucose-6-phosphate + Quinol  (cytosol)
   Genes: 47715_._137_._peg_._1860 or 47715_._137_._peg_._2051 or 47715_._137_._peg_._210 or 47715_._137_._peg_._2207 or 47715_._137_._peg_._2351

213. 6-phospho-beta-glucosidase
   H2O + Salicin-6P -> D-glucose-6-phosphate + Saligenin  (cytosol)
   Genes: 47715_._137_._peg_._1860 or 47715_._137_._peg_._2051 or 47715_._137_._peg_._210 or 47715_._137_._peg_._2207 or 47715_._137_._peg_._2351

214. ATP:erythritol 4-phosphotransferase, EC 2.7.1.27
   ATP + Phycite <-> ADP + D-Erythritol 4-phosphate  (cytosol)
   Genes: 47715_._137_._peg_._1918 or 47715_._137_._peg_._485 or 47715_._137_._peg_._727

215. 3-Oxooctodecanoyl-ACP:malonyl-[acyl-carrier-protein] C-acyltransferase (decarboxylating), EC 2.3.1.0
   hexadecanoyl-acp + Malonyl-acyl-carrierprotein- -> CO2 + ACP + 3-Oxooctodecanoyl-ACP  (cytosol)
   Genes: 47715_._137_._peg_._137 and 47715_._137_._peg_._142

216. rxn04132
   H2O + 5-Hydroxyisourate -> CO2 + H+ + (R)-Allantoin  (cytosol)

217. L-Lactate dehydrogenase (menaquinone), EC 1.1.2.3
   L-Lactate + Menaquinone 8 -> Pyruvate + Menaquinol 8  (cytosol)
   Genes: 47715_._137_._peg_._1522 or 47715_._137_._peg_._1601 or 47715_._137_._peg_._2687 or 47715_._137_._peg_._760

218. ATP:viomycin O-phosphotransferase, EC 2.7.1.103
   ATP + Viomycin <-> ADP + H+ + O-Phosphoviomycin  (cytosol)
   Genes: 47715_._137_._peg_._1072

219. anteisopentadecanoyl-Diacylglycerol kinase, EC 2.7.1.107
   ATP + 1,2-Dianteisopentadecanoyl-sn-glycerol <-> ADP + 1,2-dianteisopentadecanoyl-sn-glycerol 3-phosphate  (cytosol)
   Genes: 47715_._137_._peg_._1072

220. anteisopentadecanoyl-phosphatidate cytidylyltransferase, EC 2.7.7.41
   CTP + 1,2-dianteisopentadecanoyl-sn-glycerol 3-phosphate <-> PPi + H+ + CDP-1,2-dianteisopentadecanoylglycerol  (cytosol)
   Genes: 47715_._137_._peg_._969

221. anteisopentadecanoyl-lipoteichoic acid synthesis (n=24), unlinked, D-alanine substituted
   24 ATP + 24 D-Alanine + Anteisopentadecanoyllipoteichoic acid (n=24), linked, unsubstituted -> 24 PPi + 24 AMP + 47 H+ + Anteisopentadecanoyllipoteichoic acid (n=24), linked, D-alanine substituted  (cytosol)
   Genes: 47715_._137_._peg_._1268

222. ATP:protein-L-histidine N(pi)-phosphotransferase, EC 2.7.13.1
   ATP + Protein histidine <-> ADP + H+ + Protein N-pros-phosphohistidine  (cytosol)
   Genes: 47715_._137_._peg_._203 or 47715_._137_._peg_._2800

223. FACOAL140(ISO), EC 6.2.1.3
   ATP + CoA + fa1 -> PPi + AMP + fa1coa  (cytosol)
   Genes: 47715_._137_._peg_._1402

224. isotetradecanoyl-lipoteichoic acid synthesis (n=24), linked, glucose substituted, EC 2.4.1.52
   24 UDP-glucose + Isotetradecanoyllipoteichoic acid (n=24), linked, unsubstituted <-> 24 UDP + Isotetradecanoyllipoteichoic acid (n=24), linked, glucose substituted  (cytosol)
   Genes: 47715_._137_._peg_._1113 or 47715_._137_._peg_._1114 or 47715_._137_._peg_._1778 or 47715_._137_._peg_._1779 or 47715_._137_._peg_._2854 or 47715_._137_._peg_._2855

225. rxn06750, EC 2.4.99.8
   CMP-N-acetylneuraminate + GM2 <-> CMP + H+ + GD2  (cytosol)
   Genes: 47715_._137_._peg_._913

226. PPTT, EC 2.5.1.-, 2.5.1.33
   Isopentenyldiphosphate + pendp -> PPi + H+ + all-trans-Hexaprenyl diphosphate  (cytosol)
   Genes: (47715_._137_._peg_._202 or 47715_._137_._peg_._2406) or 47715_._137_._peg_._2405

227. trans-hexaprenyltranstransferase, EC 2.5.1.-, 2.5.1.30
   Isopentenyldiphosphate + all-trans-Hexaprenyl diphosphate -> PPi + H+ + all-trans-Heptaprenyl diphosphate  (cytosol)
   Genes: (47715_._137_._peg_._202 or 47715_._137_._peg_._2406) and 47715_._137_._peg_._2405

228. rxn12008, EC 2.5.1.-
   Isopentenyldiphosphate + all-trans-Heptaprenyl diphosphate -> PPi + H+ + Farnesylfarnesylgeraniol  (cytosol)

229. [Protein]-L-serine epimerase, EC 5.1.1.16
   Protein serine <-> [Protein]-D-serine  (cytosol)
   Genes: 47715_._137_._peg_._1266

230. FACOAL170(ISO), EC 6.2.1.3
   ATP + CoA + fa11 -> PPi + AMP + fa11coa  (cytosol)
   Genes: 47715_._137_._peg_._1402

231. CMP-N-acetylneuraminate:alpha-N-acetylneuraminyl-2,3-beta-D-galactoside alpha-2,8-N-acetylneuraminyltransferase, EC 2.4.99.8
   CMP-N-acetylneuraminate + alpha-N-Acetylneuraminyl-2,3-beta-D-galactosyl-R <-> CMP + H+ + alpha-N-Acetylneuraminyl-2,8-alpha-N-acetylneuraminyl-2,3-beta-D- galactosyl-R  (cytosol)
   Genes: 47715_._137_._peg_._913

232. S-Methyl-3-phospho-1-thio-D-glycerate phosphohydrolase, EC 3.1.3.14
   H2O + S-Methyl-3-phospho-1-thio-D-glycerate <-> Phosphate + H+ + S-Methyl-1-thio-D-glycerate  (cytosol)
   Genes: 47715_._137_._peg_._1309

233. isohexadecanoyl-lipoteichoic acid synthesis (n=24), linked, glucose substituted, EC 2.4.1.52
   24 UDP-glucose + Isohexadecanoyllipoteichoic acid (n=24), linked, unsubstituted <-> 24 UDP + Isohexadecanoyllipoteichoic acid (n=24), linked, glucose substituted  (cytosol)
   Genes: 47715_._137_._peg_._1113 or 47715_._137_._peg_._1114 or 47715_._137_._peg_._1778 or 47715_._137_._peg_._1779 or 47715_._137_._peg_._2854 or 47715_._137_._peg_._2855

234. Lysolecithin 2,3-acylmutase, EC 5.4.1.1
   3-Lysolecithin <-> 2-Lysolecithin  (cytosol)
   Genes: 47715_._137_._peg_._259 or 47715_._137_._peg_._332

235. FACOAL150(ISO), EC 6.2.1.3
   ATP + CoA + fa3 -> PPi + AMP + fa3coa  (cytosol)
   Genes: 47715_._137_._peg_._1402

236. Dihydrolipoamide:NAD+ oxidoreductase, EC 1.8.1.4
   NAD + Dihydrolipoamide <-> NADH + H+ + Lipoamide  (cytosol)
   Genes: 47715_._137_._peg_._1602

237. 2-oxoglutarate:[dihydrolipoyllysine-residue succinyltransferase]-lipoyllysine 2-oxidoreductase (decarboxylating, acceptor-succinylating), EC 1.2.4.2
   2-Oxoglutarate + H+ + Lipoamide <-> CO2 + S-Succinyldihydrolipoamide  (cytosol)
   Genes: 47715_._137_._peg_._828

238. diacylglycerol kinase (n-C12:0), EC 2.7.1.107
   ATP + 1,2-Diacyl-sn-glycerol didodecanoyl <-> ADP + 1,2-didodecanoyl-sn-glycerol 3-phosphate  (cytosol)
   Genes: 47715_._137_._peg_._1072

239. CDP-diacylglycerol synthetase (n-C12:0), EC 2.7.7.41
   CTP + 1,2-didodecanoyl-sn-glycerol 3-phosphate <-> PPi + H+ + CDP-1,2-didodecanoylglycerol  (cytosol)
   Genes: 47715_._137_._peg_._969

240. 6-phospho-beta-D-glucosyl-(1->4)-D-glucose 6-phosphoglucohydrolase, EC 3.2.1.86
   H2O + cellobiose 6-phoshate -> D-Glucose + D-glucose-6-phosphate  (cytosol)
   Genes: (47715_._137_._peg_._1860 or 47715_._137_._peg_._2051 or 47715_._137_._peg_._210 or 47715_._137_._peg_._2207 or 47715_._137_._peg_._2351) or (47715_._137_._peg_._1860 or 47715_._137_._peg_._2051 or 47715_._137_._peg_._210 or 47715_._137_._peg_._2207 or 47715_._137_._peg_._2351)

241. Undecaprenyl-diphospho-N-acetylmuramoyl-(N-acetylglucosamine)-, EC 6.3.1.2
   ATP + NH3 + Undecaprenyl-diphospho-N-acetylmuramoyl--N-acetylglucosamine-L-ala-D-glu-meso-2-6-diaminopimeloyl-D-ala-D-ala -> ADP + Phosphate + H+ + Undecaprenyl-diphospho-N-acetylmuramoyl-(N-acetylglucosamine)-L-alanyl-D-glutaminyl-meso-2,6-diaminopimeloyl-D-alanyl-D-alanine  (cytosol)
   Genes: 47715_._137_._peg_._896

242. rxn03931, EC 3.7.1.-
   H2O + DKDI -> H+ + DKH  (cytosol)
   Genes: 47715_._137_._peg_._1681

243. ATP:5-dehydro-2-deoxy-D-gluconate 6-phosphotransferase
   ATP + DKH <-> ADP + H+ + DKHP  (cytosol)
   Genes: 47715_._137_._peg_._1682 and 47715_._137_._peg_._1683

244. adenylate kinase (Inorganic triphosphate)
   AMP + Triphosphate <-> ADP + PPi  (cytosol)
   Genes: 47715_._137_._peg_._1433

245. rxn04133
   H2O + 5-Hydroxyisourate -> CO2 + H+ + Allantoin  (cytosol)

246. Acetamide amidohydrolase, EC 3.5.1.4
   H2O + Acetamide -> NH3 + Acetate  (cytosol)
   Genes: 47715_._137_._peg_._3104

247. 8-methyl-nonanoyl-ACP:malonyl-[acyl-carrier-protein] C-acyltransferase (decarboxylating), EC 2.3.1.0
   Malonyl-acyl-carrierprotein- + 8-methyl-nonanoyl-ACP -> CO2 + ACP + 10-methyl-3-oxo-undecanoyl-ACP  (cytosol)
   Genes: 47715_._137_._peg_._137 and 47715_._137_._peg_._142

248. hydrogen peroxide reductase (thioredoxin), EC 1.11.1.-
   H2O2 + trdrd -> 2 H2O + trdox  (cytosol)
   Genes: Thioredoxin or Thioredoxin

249. Cystathionine L-homocysteine-lyase (deaminating), EC 4.4.1.8
   H2O + Cystathionine -> NH3 + Pyruvate + Homocysteine  (cytosol)
   Genes: 47715_._137_._peg_._394

250. isotetradecanoyl-Diacylglycerol kinase, EC 2.7.1.107
   ATP + 1,2-Diisotetradecanoyl-sn-glycerol <-> ADP + 1,2-diisotetradecanoyl-sn-glycerol 3-phosphate  (cytosol)
   Genes: 47715_._137_._peg_._1072

251. isotetradecanoyl-phosphatidate cytidylyltransferase, EC 2.7.7.41
   CTP + 1,2-diisotetradecanoyl-sn-glycerol 3-phosphate <-> PPi + H+ + CDP-1,2-diisotetradecanoylglycerol  (cytosol)
   Genes: 47715_._137_._peg_._969

252. S-Alkyl-L-cysteine S-oxide alkyl-sulfenate-lyase, EC 4.4.1.4
   S-Alkyl-L-cysteine S-oxide <-> Dehydroalanine + Alkyl sulfenate  (cytosol)
   Genes: 47715_._137_._peg_._394

253. fatty-acid--CoA ligase (octadecenoate)
   ATP + CoA + octadecenoate -> PPi + AMP + Octadecenoyl-CoA  (cytosol)
   Genes: 47715_._137_._peg_._1402

254. diacylglycerol kinase (n-C14:0), EC 2.7.1.107
   ATP + 1,2-Diacyl-sn-glycerol ditetradecanoyl <-> ADP + 1,2-ditetradecanoyl-sn-glycerol 3-phosphate  (cytosol)
   Genes: 47715_._137_._peg_._1072

255. CDP-diacylglycerol synthetase (n-C14:0), EC 2.7.7.41
   CTP + 1,2-ditetradecanoyl-sn-glycerol 3-phosphate <-> PPi + H+ + CDP-1,2-ditetradecanoylglycerol  (cytosol)
   Genes: 47715_._137_._peg_._969

256. 2-dehydropantoate formaldehyde-lyase (3-methyl-2-oxobutanoate-forming), EC 2.1.2.11, 4.1.2.12
   2-Dehydropantoate <-> Formaldehyde + 3-Methyl-2-oxobutanoate  (cytosol)
   Genes: 47715_._137_._peg_._1179

257. formaldehyde:NAD+ oxidoreductase (mycothiol-formylating), EC 1.2.1.-, 1.2.1.66
   NAD + Formaldehyde + Mycothiol <-> NADH + H+ + S-Formylmycothiol  (cytosol)
   Genes: 47715_._137_._peg_._1887

258. 10-methyl-undecanoyl-ACP:malonyl-[acyl-carrier-protein] C-acyltransferase (decarboxylating), EC 2.3.1.0
   Malonyl-acyl-carrierprotein- + 10-methyl-undecanoyl-ACP -> CO2 + ACP + 12-methyl-3-oxo-tridecanoyl-ACP  (cytosol)
   Genes: 47715_._137_._peg_._137 and 47715_._137_._peg_._142

259. diacylglycerol kinase (n-C16:1), EC 2.7.1.107
   ATP + 1,2-Diacyl-sn-glycerol dihexadec-9-enoyl <-> ADP + 1,2-dihexadec-9-enoyl-sn-glycerol 3-phosphate  (cytosol)
   Genes: 47715_._137_._peg_._1072

260. CDP-diacylglycerol synthetase (n-C16:1), EC 2.7.7.41
   CTP + 1,2-dihexadec-9-enoyl-sn-glycerol 3-phosphate <-> PPi + H+ + CDP-1,2-dihexadec-9-enoylglycerol  (cytosol)
   Genes: 47715_._137_._peg_._969

261. TECA4S
   H2O + 30 UDP-glucose + 30 UDP-N-acetyl-D-galactosamine -> 30 UDP + 30 H+ + 30 UMP + tcam  (cytosol)

262. anteisoheptadecanoyl-UDP-glucosyltransferase (monoglucosyl)
   UDP-glucose + 1,2-Dianteisoheptadecanoyl-sn-glycerol -> UDP + Monoglucosyl-1,2 dianteisoheptadecanoylglycerol  (cytosol)

263. anteisoheptadecanoyl-UDP-glucosyltransferase (diglucosyl)
   UDP-glucose + Monoglucosyl-1,2 dianteisoheptadecanoylglycerol -> UDP + Diglucosyl-1,2 dianteisoheptadecanoylglycerol  (cytosol)

264. anteisoheptadecanoyl-lipoteichoic acid synthesis (n=24), linked, unsubstituted, EC 2.7.8.12
   24 CDPglycerol + Diglucosyl-1,2 dianteisoheptadecanoylglycerol -> 24 CMP + 24 H+ + Anteisoheptadecanoyllipoteichoic acid (n=24), linked, unsubstituted  (cytosol)

265. anteisoheptadecanoyl-lipoteichoic acid synthesis (n=24), linked, glucose substituted, EC 2.4.1.52
   24 UDP-glucose + Anteisoheptadecanoyllipoteichoic acid (n=24), linked, unsubstituted <-> 24 UDP + Anteisoheptadecanoyllipoteichoic acid (n=24), linked, glucose substituted  (cytosol)
   Genes: 47715_._137_._peg_._1113 or 47715_._137_._peg_._1114 or 47715_._137_._peg_._1778 or 47715_._137_._peg_._1779 or 47715_._137_._peg_._2854 or 47715_._137_._peg_._2855

266. anteisoheptadecanoyl-lipoteichoic acid synthesis (n=24), unlinked, D-alanine substituted
   24 ATP + 24 D-Alanine + Anteisoheptadecanoyllipoteichoic acid (n=24), linked, unsubstituted -> 24 PPi + 24 AMP + 48 H+ + Anteisoheptadecanoyllipoteichoic acid (n=24), linked, D-alanine substituted  (cytosol)
   Genes: 47715_._137_._peg_._1268

267. anteisoheptadecanoyl-lipoteichoic acid synthesis (n=24), linked, N-acetylglucosamine substituted, EC 2.7.8.-
   24 UDP-N-acetylglucosamine + Anteisoheptadecanoyllipoteichoic acid (n=24), linked, unsubstituted -> 24 UDP + Anteisoheptadecanoyllipoteichoic acid (n=24), linked, N-acetyl-D-glucosamine  (cytosol)

268. Lysophospholipase L2 (2-acylglycerophosphoethanolamine, n-C18:0), EC 3.1.1.5
   H+ + Glycerophosphoethanolamine + ocdca -> H2O + 2-Acyl-sn-glycero-3-phosphoethanolamine (n-C18:0)  (cytosol)

269. Phospholipase A1 (phosphatidylethanolamine, n-C18:0) (periplasm), EC 3.1.1.32
   H+ + ocdca + 2-Acyl-sn-glycero-3-phosphoethanolamine (n-C18:0) -> H2O + phosphatidylethanolamine dioctadecanoyl  (cytosol)

270. Adenosine 3',5'-bisphosphate 3'-phosphohydrolase, EC 3.1.3.7
   H2O + Adenosine 3-5-bisphosphate -> Phosphate + AMP  (cytosol)

271. CDP-glycerol:poly(glycerophosphate) glycerophosphotransferase, EC 2.7.8.12
   45 CDPglycerol + N-Acetyl-beta-D-mannosaminyl-1,4-N-acetyl-D- glucosaminyldiphosphoundecaprenol -> 45 CMP + 45 H+ + Prenol-45n teichoic acid  (cytosol)

272. Poly(glycerol-phosphate) alpha-glucosyltransferase, EC 2.4.1.52
   45 UDP-glucose + Prenol-45n teichoic acid <-> 45 UDP + Prenol-45n teichoic acid-glucose substituted  (cytosol)
   Genes: 47715_._137_._peg_._1113 or 47715_._137_._peg_._1114 or 47715_._137_._peg_._1778 or 47715_._137_._peg_._1779 or 47715_._137_._peg_._2854 or 47715_._137_._peg_._2855

273. D-alanine-poly(phosphoribitol) ligase, EC 6.1.1.13
   45 ATP + 45 D-Alanine + Prenol-45n teichoic acid -> 45 PPi + 45 AMP + 90 H+ + Prenol-45n teichoic acid-alanine substituted  (cytosol)
   Genes: 47715_._137_._peg_._1268 and 47715_._137_._peg_._1270 and 47715_._137_._peg_._1271

274. 2-octaprenylphenol hydroxylase
   O2 + 2 2-Octaprenylphenol -> 2 2-Octaprenyl-6-hydroxyphenol  (cytosol)

275. Lysophospholipase L1 (2-acylglycerophosphoglycerol, n-C18:0) (periplasm), EC 3.1.1.5
   H+ + ocdca + Glycerophosphoglycerol -> H2O + 1-Acyl-sn-glycero-3-phosphoglycerol octadecanoyl  (cytosol)

276. Phospholipase A2 (phosphatidylglycerol, n-C18:0) (periplasm), EC 3.1.1.4
   H+ + ocdca + 1-Acyl-sn-glycero-3-phosphoglycerol octadecanoyl -> H2O + Phosphatidylglycerol dioctadecanoyl  (cytosol)

277. stearoyl-cardiolipin synthase
   2 Phosphatidylglycerol dioctadecanoyl -> Glycerol + Stearoylcardiolipin (B. subtilis)  (cytosol)

278. stearoyl-UDP-glucosyltransferase (monoglucosyl)
   UDP-glucose + 1,2-Diacyl-sn-glycerol dioctadecanoyl -> UDP + Monoglucosyl-1,2 distearoylglycerol  (cytosol)

279. stearoyl-UDP-glucosyltransferase (diglucosyl)
   UDP-glucose + Monoglucosyl-1,2 distearoylglycerol -> UDP + Diglucosyl-1,2 distearoylglycerol  (cytosol)

280. stearoyl-lipoteichoic acid synthesis (n=24), linked, unsubstituted, EC 2.7.8.12
   24 CDPglycerol + Diglucosyl-1,2 distearoylglycerol -> 24 CMP + 24 H+ + Stearoyllipoteichoic acid (n=24), linked, unsubstituted  (cytosol)

281. stearoyl-lipoteichoic acid synthesis (n=24), linked, glucose substituted, EC 2.4.1.52
   24 UDP-glucose + Stearoyllipoteichoic acid (n=24), linked, unsubstituted <-> 24 UDP + Stearoyllipoteichoic acid (n=24), linked, glucose substituted  (cytosol)
   Genes: 47715_._137_._peg_._1113 or 47715_._137_._peg_._1114 or 47715_._137_._peg_._1778 or 47715_._137_._peg_._1779 or 47715_._137_._peg_._2854 or 47715_._137_._peg_._2855

282. stearoyl-lipoteichoic acid synthesis (n=24), unlinked, D-alanine substituted
   24 ATP + 24 D-Alanine + Stearoyllipoteichoic acid (n=24), linked, unsubstituted -> 24 PPi + 24 AMP + 48 H+ + Stearoyllipoteichoic acid (n=24), linked, D-alanine substituted  (cytosol)
   Genes: 47715_._137_._peg_._1268

283. stearoyl-lipoteichoic acid synthesis (n=24), linked, N-acetylglucosamine substituted, EC 2.7.8.-
   24 UDP-N-acetylglucosamine + Stearoyllipoteichoic acid (n=24), linked, unsubstituted -> 24 UDP + Stearoyllipoteichoic acid (n=24), linked, N-acetyl-D-glucosamine  (cytosol)

284. 2-octaprenyl-6-methoxyphenol hydroxylase
   O2 + 2-Octaprenyl-6-methoxyphenol -> H2O + 2-Octaprenyl-6-methoxy-1,4-benzoquinone  (cytosol)

285. isoheptadecanoyl-UDP-glucosyltransferase (monoglucosyl)
   UDP-glucose + 1,2-Diisoheptadecanoyl-sn-glycerol -> UDP + Monoglucosyl-1,2 diisoheptadecanoylglycerol  (cytosol)

286. isoheptadecanoyl-UDP-glucosyltransferase (diglucosyl)
   UDP-glucose + Monoglucosyl-1,2 diisoheptadecanoylglycerol -> UDP + Diglucosyl-1,2 diisoheptadecanoylglycerol  (cytosol)

287. isoheptadecanoyl-lipoteichoic acid synthesis (n=24), linked, unsubstituted, EC 2.7.8.12
   24 CDPglycerol + Diglucosyl-1,2 diisoheptadecanoylglycerol -> 24 CMP + 24 H+ + Isoheptadecanoyllipoteichoic acid (n=24), linked, unsubstituted  (cytosol)

288. isoheptadecanoyl-lipoteichoic acid synthesis (n=24), linked, glucose substituted, EC 2.4.1.52
   24 UDP-glucose + Isoheptadecanoyllipoteichoic acid (n=24), linked, unsubstituted <-> 24 UDP + Isoheptadecanoyllipoteichoic acid (n=24), linked, glucose substituted  (cytosol)
   Genes: 47715_._137_._peg_._1113 or 47715_._137_._peg_._1114 or 47715_._137_._peg_._1778 or 47715_._137_._peg_._1779 or 47715_._137_._peg_._2854 or 47715_._137_._peg_._2855

289. isoheptadecanoyl-lipoteichoic acid synthesis (n=24), unlinked, D-alanine substituted
   24 ATP + 24 D-Alanine + Isoheptadecanoyllipoteichoic acid (n=24), linked, unsubstituted -> 24 PPi + 24 AMP + 48 H+ + Isoheptadecanoyllipoteichoic acid (n=24), linked, D-alanine substituted  (cytosol)
   Genes: 47715_._137_._peg_._1268

290. isoheptadecanoyl-lipoteichoic acid synthesis (n=24), linked, N-acetylglucosamine substituted, EC 2.7.8.-
   24 UDP-N-acetylglucosamine + Isoheptadecanoyllipoteichoic acid (n=24), linked, unsubstituted -> 24 UDP + Isoheptadecanoyllipoteichoic acid (n=24), linked, N-acetyl-D-glucosamine  (cytosol)

291. Methyltransferase, EC 2.1.1.-
   S-Adenosyl-L-methionine + Tetrahydropteroyltri-L-glutamate -> S-Adenosyl-homocysteine + H+ + 5-Methyltetrahydropteroyltri-L-glutamate  (cytosol)
   Genes: 47715_._137_._peg_._769

292. S-adenosylmethione:2-demthylmenaquinone methyltransferase (menaquinone 7)
   S-Adenosyl-homocysteine + H+ + Menaquinone 7 -> S-Adenosyl-L-methionine + 2dmmq7  (cytosol)

293. 1,4-dihydroxy-2-naphthoate octaprenyltransferase
   NADH + CO2 + PPi + H+ + 2dmmq7 -> NAD + 1-4-Dihydroxy-2-naphthoate + all-trans-Heptaprenyl diphosphate  (cytosol)

294. biotin-carboxyl-carrier-protein:carbon-dioxide ligase (ADP-forming), EC 6.3.4.14
   ATP + H2CO3 + Holo-[carboxylase] <-> ADP + Phosphate + H+ + Carboxybiotin-carboxyl-carrier protein  (cytosol)
   Genes: 47715_._137_._peg_._134 and 47715_._137_._peg_._136

295. Acetyl-CoA:carbon-dioxide ligase (ADP-forming), EC 6.4.1.2
   Acetyl-CoA + Carboxybiotin-carboxyl-carrier protein -> Malonyl-CoA + Holo-[carboxylase]  (cytosol)
   Genes: 47715_._137_._peg_._132 and 47715_._137_._peg_._133

296. glycogen synthase (ADPGlc), EC 2.4.1.21
   ADPglucose + glycogen(n-1) <-> ADP + Glycogen  (cytosol)
   Genes: 47715_._137_._peg_._47

297. 1,4-alpha-glucan-branching enzyme
   Phosphate + Glycogen <-> Glucose-1-phosphate + glycogen(n-1)  (cytosol)
   Genes: 47715_._137_._peg_._46